AGORA2 Salmonella enterica subsp enterica serovar Enteritidis str CDC 2010K 1457: Fatty acid synthesis
Organism: Salmonella enterica subsp enterica serovar Enteritidis str CDC 2010K 1457
127 reactions and 8 genes.

reaction | equation | compartment | EC | gene rule | PMID
10-methyl-trans-undec-2-enoyl-ACPNAD+ oxidoreductase (A-specific) | 10-methyl-trans-undec-2-enoyl-ACP + H+ + NADH -> 10-methyl-undecanoyl-ACP + NAD+ | cytosol | 1.3.1.9 | SEEE1457_RS34415 | -
10-methyl-undecanoyl-ACPmalonyl-[acyl-carrier-protein] C-acyltransferase (decarboxylating) | 10-methyl-undecanoyl-ACP + H+ + Malonyl-[acyl-carrier protein] -> 12-methyl-3-oxo-tridecanoyl-ACP + acyl carrier protein + CO2 | cytosol | 2.3.1.41 | SEEE1457_RS37010 and SEEE1457_RS36990 | -
12-methyl-3-oxo-tridecanoyl-ACPNADP+ oxidoreductase | 12-methyl-3-oxo-tridecanoyl-ACP + H+ + NADPH <-> 12-methyl-3-hydroxy-tridecanoyl-ACP + NADP+ | cytosol | 1.1.1.100 | SEEE1457_RS37000 | -
Fatty-acyl-ACP synthase (n-C14:0ACP), reversed | acyl carrier protein + CO2 + H2O + Myristoyl-ACP (n-C14:0ACP) + 2 NADP+ -> Dodecanoyl-ACP (n-C12:0ACP) + 3 H+ + Malonyl-[acyl-carrier protein] + 2 NADPH | cytosol | - | - | -
3-oxoacyl-[acyl-carrier-protein] synthase (n-C14:0) | Dodecanoyl-ACP (n-C12:0ACP) + H+ + Malonyl-[acyl-carrier protein] -> 3-Oxotetradecanoyl-[acyl-carrier protein] + acyl carrier protein + CO2 | cytosol | 2.3.1.41 | (SEEE1457_RS36990 and SEEE1457_RS37010) or SEEE1457_RS28235 | -
3-oxoacyl-[acyl-carrier-protein] reductase (n-C14:0) | 3-Oxotetradecanoyl-[acyl-carrier protein] + H+ + NADPH <-> (R)-3-Hydroxytetradecanoyl-[acyl-carrier protein] + NADP+ | cytosol | 1.1.1.100 | SEEE1457_RS37000 | -
3-hydroxyacyl-[acyl-carrier-protein] dehydratase (n-C14:0) | (R)-3-Hydroxytetradecanoyl-[acyl-carrier protein] -> H2O + trans-Tetradec-2-enoyl-[acyl-carrier protein] | cytosol | 4.2.1.59 | - | -
enoyl-[acyl-carrier-protein] reductase (NADH) (n-C14:0) | H+ + NADH + trans-Tetradec-2-enoyl-[acyl-carrier protein] -> Myristoyl-ACP (n-C14:0ACP) + NAD+ | cytosol | 1.3.1.9 | SEEE1457_RS34415 | -
3-oxoacyl-[acyl-carrier-protein] synthase (n-C16:0) | H+ + Malonyl-[acyl-carrier protein] + Myristoyl-ACP (n-C14:0ACP) -> 3-Oxohexadecanoyl-[acyl-carrier protein] + acyl carrier protein + CO2 | cytosol | 2.3.1.41 | (SEEE1457_RS37010 and SEEE1457_RS36990) or SEEE1457_RS28235 | -
3-oxoacyl-[acyl-carrier-protein] reductase (n-C16:0) | 3-Oxohexadecanoyl-[acyl-carrier protein] + H+ + NADPH <-> R-3-hydroxypalmitoyl-[acyl-carrier protein] + NADP+ | cytosol | 1.1.1.100 | SEEE1457_RS37000 | -
3-hydroxyacyl-[acyl-carrier-protein] dehydratase (n-C16:0) | R-3-hydroxypalmitoyl-[acyl-carrier protein] -> H2O + trans-Hexadec-2-enoyl-[acyl-carrier protein] | cytosol | 4.2.1.59 | - | -
enoyl-[acyl-carrier-protein] reductase (NADH) (n-C16:0) | H+ + NADH + trans-Hexadec-2-enoyl-[acyl-carrier protein] -> NAD+ + Palmitoyl-ACP (n-C16:0ACP) | cytosol | 1.3.1.9 | SEEE1457_RS34415 | -
3-oxoacyl-[acyl-carrier-protein] synthase (n-C18:0) | H+ + Malonyl-[acyl-carrier protein] + Palmitoyl-ACP (n-C16:0ACP) -> 3-Oxooctadecanoyl-[acyl-carrier protein] + acyl carrier protein + CO2 | cytosol | 2.3.1.41 | SEEE1457_RS37010 and SEEE1457_RS36990 | -
3-oxoacyl-[acyl-carrier-protein] reductase (n-C18:0) | 3-Oxooctadecanoyl-[acyl-carrier protein] + H+ + NADPH <-> (R)-3-Hydroxyoctadecanoyl-[acyl-carrier protein] + NADP+ | cytosol | 1.1.1.100 | SEEE1457_RS37000 | -
3-hydroxyacyl-[acyl-carrier-protein] dehydratase (n-C18:0) | (R)-3-Hydroxyoctadecanoyl-[acyl-carrier protein] -> H2O + trans-octadec-2-enoyl-[acyl-carrier protein] | cytosol | 4.2.1.59 | - | -
enoyl-[acyl-carrier-protein] reductase (NADH) (n-C18:0) | H+ + NADH + trans-octadec-2-enoyl-[acyl-carrier protein] -> NAD+ + Octadecanoyl-ACP (n-C18:0ACP) | cytosol | 1.3.1.9 | SEEE1457_RS34415 | -
3-oxoacyl-[acyl-carrier-protein] synthase (n-C10:0) | H+ + Malonyl-[acyl-carrier protein] + Octanoyl-ACP (n-C8:0ACP) -> 3-Oxodecanoyl-[acyl-carrier protein] + acyl carrier protein + CO2 | cytosol | 2.3.1.41 | (SEEE1457_RS36990 and SEEE1457_RS37010) or SEEE1457_RS28235 | -
3-oxoacyl-[acyl-carrier-protein] reductase (n-C10:0) | 3-Oxodecanoyl-[acyl-carrier protein] + H+ + NADPH <-> (R)-3-Hydroxydecanoyl-[acyl-carrier protein] + NADP+ | cytosol | 1.1.1.100 | SEEE1457_RS37000 | -
3-hydroxyacyl-[acyl-carrier-protein] dehydratase (n-C10:0) | (R)-3-Hydroxydecanoyl-[acyl-carrier protein] -> H2O + trans-Dec-2-enoyl-[acyl-carrier protein] | cytosol | 4.2.1.59 | - | -
enoyl-[acyl-carrier-protein] reductase (NADH) (n-C10:0) | H+ + NADH + trans-Dec-2-enoyl-[acyl-carrier protein] -> Decanoyl-ACP (n-C10:0ACP) + NAD+ | cytosol | 1.3.1.9 | SEEE1457_RS34415 | -
3-oxoacyl-[acyl-carrier-protein] synthase (n-C12:0) | Decanoyl-ACP (n-C10:0ACP) + H+ + Malonyl-[acyl-carrier protein] -> 3-Oxododecanoyl-[acyl-carrier protein] + acyl carrier protein + CO2 | cytosol | 2.3.1.41 | (SEEE1457_RS37010 and SEEE1457_RS36990) or SEEE1457_RS28235 | -
3-oxoacyl-[acyl-carrier-protein] reductase (n-C12:0) | 3-Oxododecanoyl-[acyl-carrier protein] + H+ + NADPH <-> (R)-3-Hydroxydodecanoyl-[acyl-carrier protein] + NADP+ | cytosol | 1.1.1.100 | SEEE1457_RS37000 | -
3-hydroxyacyl-[acyl-carrier-protein] dehydratase (n-C12:0) | (R)-3-Hydroxydodecanoyl-[acyl-carrier protein] -> H2O + trans-Dodec-2-enoyl-[acyl-carrier protein] | cytosol | 4.2.1.59 | - | -
enoyl-[acyl-carrier-protein] reductase (NADH) (n-C12:0) | H+ + NADH + trans-Dodec-2-enoyl-[acyl-carrier protein] -> Dodecanoyl-ACP (n-C12:0ACP) + NAD+ | cytosol | 1.3.1.9 | SEEE1457_RS34415 | -
10-methyl-dodecanoyl-ACPmalonyl-[acyl-carrier-protein] C-acyltransferase (decarboxylating) | 10-methyl-dodecanoyl-ACP + H+ + Malonyl-[acyl-carrier protein] -> 12-methyl-3-oxo-tetra-decanoyl-ACP + acyl carrier protein + CO2 | cytosol | 2.3.1.41 | SEEE1457_RS36990 and SEEE1457_RS37010 | -
12-methyl-3-oxo-tetra-decanoyl-ACPNADP+ oxidoreductase | 12-methyl-3-oxo-tetra-decanoyl-ACP + H+ + NADPH <-> 12-methyl-3-hydroxy-tetra-decanoyl-ACP + NADP+ | cytosol | 1.1.1.100 | SEEE1457_RS37000 | -
12-methyl-3-hydroxy-tetra-decanoyl-ACP hydro-lyase | 12-methyl-3-hydroxy-tetra-decanoyl-ACP -> 12-methyl-trans-tetra-dec-2-enoyl-ACP + H2O | cytosol | 4.2.1.59 | - | -
12-methyl-trans-tetra-dec-2-enoyl-ACPNAD+ oxidoreductase (A-specific) | 12-methyl-trans-tetra-dec-2-enoyl-ACP + H+ + NADH -> 12-methyl-tetra-decanoyl-ACP + NAD+ | cytosol | 1.3.1.9 | SEEE1457_RS34415 | -
12-methyl-tetra-decanoyl-ACPmalonyl-[acyl-carrier-protein] C-acyltransferase (decarboxylating) | 12-methyl-tetra-decanoyl-ACP + H+ + Malonyl-[acyl-carrier protein] -> 14-methyl-3-oxo-hexa-decanoyl-ACP + acyl carrier protein + CO2 | cytosol | 2.3.1.41 | SEEE1457_RS37010 and SEEE1457_RS36990 | -
14-methyl-3-oxo-hexa-decanoyl-ACPNADP+ oxidoreductase | 14-methyl-3-oxo-hexa-decanoyl-ACP + H+ + NADPH <-> 14-methyl-3-hydroxy-hexa-decanoyl-ACP + NADP+ | cytosol | 1.1.1.100 | SEEE1457_RS37000 | -
14-methyl-3-hydroxy-hexa-decanoyl-ACP hydro-lyase | 14-methyl-3-hydroxy-hexa-decanoyl-ACP -> 14-methyl-trans-hexa-dec-2-enoyl-ACP + H2O | cytosol | 4.2.1.59 | - | -
14-methyl-trans-hexa-dec-2-enoyl-ACPNAD+ oxidoreductase (A-specific) | 14-methyl-trans-hexa-dec-2-enoyl-ACP + H+ + NADH -> 14-methyl-hexa-decanoyl-ACP + NAD+ | cytosol | 1.3.1.9 | SEEE1457_RS34415 | -
11-methyl-dodecanoyl-ACPmalonyl-[acyl-carrier-protein] C-acyltransferase (decarboxylating) | 11-methyl-dodecanoyl-ACP + H+ + Malonyl-[acyl-carrier protein] -> 13-methyl-3-oxo-tetra-decanoyl-ACP + acyl carrier protein + CO2 | cytosol | 2.3.1.41 | SEEE1457_RS37010 and SEEE1457_RS36990 | -
13-methyl-3-oxo-tetra-decanoyl-ACPNADP+ oxidoreductase | 13-methyl-3-oxo-tetra-decanoyl-ACP + H+ + NADPH <-> 13-methyl-3-hydroxy-tetra-decanoyl-ACP + NADP+ | cytosol | 1.1.1.100 | SEEE1457_RS37000 | -
13-methyl-3-hydroxy-tetra-decanoyl-ACP hydro-lyase | 13-methyl-3-hydroxy-tetra-decanoyl-ACP -> 13-methyl-trans-tetra-dec-2-enoyl-ACP + H2O | cytosol | 4.2.1.59 | - | -
13-methyl-trans-tetra-dec-2-enoyl-ACPNAD+ oxidoreductase (A-specific) | 13-methyl-trans-tetra-dec-2-enoyl-ACP + H+ + NADH -> 13-methyl-tetra-decanoyl-ACP + NAD+ | cytosol | 1.3.1.9 | SEEE1457_RS34415 | -
13-methyl-tetra-decanoyl-ACPmalonyl-[acyl-carrier-protein] C-acyltransferase (decarboxylating) | 13-methyl-tetra-decanoyl-ACP + H+ + Malonyl-[acyl-carrier protein] -> 15-methyl-3-oxo-hexa-decanoyl-ACP + acyl carrier protein + CO2 | cytosol | 2.3.1.41 | SEEE1457_RS37010 and SEEE1457_RS36990 | -
15-methyl-3-oxo-hexa-decanoyl-ACPNADP+ oxidoreductase | 15-methyl-3-oxo-hexa-decanoyl-ACP + H+ + NADPH <-> 15-methyl-3-hydroxy-hexa-decanoyl-ACP + NADP+ | cytosol | 1.1.1.100 | SEEE1457_RS37000 | -
15-methyl-3-hydroxy-hexa-decanoyl-ACP hydro-lyase | 15-methyl-3-hydroxy-hexa-decanoyl-ACP -> 15-methyl-trans-hexa-dec-2-enoyl-ACP + H2O | cytosol | 4.2.1.59 | - | -
15-methyl-trans-hexa-dec-2-enoyl-ACPNAD+ oxidoreductase (A-specific) | 15-methyl-trans-hexa-dec-2-enoyl-ACP + H+ + NADH -> 15-methyl-hexa-decanoyl-ACP + NAD+ | cytosol | 1.3.1.9 | SEEE1457_RS34415 | -
12-methyl-tridecanoyl-ACPmalonyl-[acyl-carrier-protein] C-acyltransferase (decarboxylating) | 12-methyl-tridecanoyl-ACP + H+ + Malonyl-[acyl-carrier protein] -> 14-methyl-3-oxo-pentadecanoyl-ACP + acyl carrier protein + CO2 | cytosol | 2.3.1.41 | SEEE1457_RS37010 and SEEE1457_RS36990 | -
14-methyl-3-oxo-pentadecanoyl-ACPNADP+ oxidoreductase | 14-methyl-3-oxo-pentadecanoyl-ACP + H+ + NADPH <-> 14-methyl-3-hydroxy-pentadecanoyl-ACP + NADP+ | cytosol | 1.1.1.100 | SEEE1457_RS37000 | -
2-methylpropionyl-ACPmalonyl-[acyl-carrier-protein] C-acyltransferase (decarboxylating) | 2-methylpropionyl-ACP,isobutyryl-ACP + H+ + Malonyl-[acyl-carrier protein] -> 4-methyl-3-oxo-pentanoyl-ACP + acyl carrier protein + CO2 | cytosol | 2.3.1.41 | SEEE1457_RS37010 and SEEE1457_RS36990 | -
4-methyl-3-oxo-pentanoyl-ACPNADP+ oxidoreductase | 4-methyl-3-oxo-pentanoyl-ACP + H+ + NADPH <-> 4-methyl-3-hydroxy-pentanoyl-ACP + NADP+ | cytosol | 1.1.1.100 | SEEE1457_RS37000 | -
3-methylbutanoyl-ACPmalonyl-[acyl-carrier-protein] C-acyltransferase (decarboxylating) | 3-methylbutanoyl-ACP,isovaleryl-ACP + H+ + Malonyl-[acyl-carrier protein] -> 5-methyl-3-oxo-hexanoyl-ACP + acyl carrier protein + CO2 | cytosol | 2.3.1.41 | SEEE1457_RS37010 and SEEE1457_RS36990 | -
5-methyl-3-oxo-hexanoyl-ACPNADP+ oxidoreductase | 5-methyl-3-oxo-hexanoyl-ACP + H+ + NADPH <-> 5-methyl-3-hydroxy-hexanoyl-ACP + NADP+ | cytosol | 1.1.1.100 | SEEE1457_RS37000 | -
5-methyl-3-hydroxy-hexanoyl-ACP hydro-lyase | 5-methyl-3-hydroxy-hexanoyl-ACP -> 5-methyl-trans-hex-2-enoyl-ACP + H2O | cytosol | 4.2.1.59 | - | -
5-methyl-trans-hex-2-enoyl-ACPNAD+ oxidoreductase (A-specific) | 5-methyl-trans-hex-2-enoyl-ACP + H+ + NADH -> 5-methyl-hexanoyl-ACP + NAD+ | cytosol | 1.3.1.9 | SEEE1457_RS34415 | -
5-methyl-hexanoyl-ACPmalonyl-[acyl-carrier-protein] C-acyltransferase (decarboxylating) | 5-methyl-hexanoyl-ACP + H+ + Malonyl-[acyl-carrier protein] -> 7-methyl-3-oxo-octanoyl-ACP + acyl carrier protein + CO2 | cytosol | 2.3.1.41 | SEEE1457_RS37010 and SEEE1457_RS36990 | -
7-methyl-3-oxo-octanoyl-ACPNADP+ oxidoreductase | 7-methyl-3-oxo-octanoyl-ACP + H+ + NADPH <-> 7-methyl-3-hydroxy-octanoyl-ACP + NADP+ | cytosol | 1.1.1.100 | SEEE1457_RS37000 | -
7-methyl-3-hydroxy-octanoyl-ACP hydro-lyase | 7-methyl-3-hydroxy-octanoyl-ACP -> 7-methyl-trans-oct-2-enoyl-ACP + H2O | cytosol | 4.2.1.59 | - | -
7-methyl-trans-oct-2-enoyl-ACPNAD+ oxidoreductase (A-specific) | 7-methyl-trans-oct-2-enoyl-ACP + H+ + NADH -> 7-methyl-octanoyl-ACP + NAD+ | cytosol | 1.3.1.9 | SEEE1457_RS34415 | -
7-methyl-octanoyl-ACPmalonyl-[acyl-carrier-protein] C-acyltransferase (decarboxylating) | 7-methyl-octanoyl-ACP + H+ + Malonyl-[acyl-carrier protein] -> 9-methyl-3-oxo-decanoyl-ACP + acyl carrier protein + CO2 | cytosol | 2.3.1.41 | SEEE1457_RS37010 and SEEE1457_RS36990 | -
9-methyl-3-oxo-decanoyl-ACPNADP+ oxidoreductase | 9-methyl-3-oxo-decanoyl-ACP + H+ + NADPH <-> 9-methyl-3-hydroxy-decanoyl-ACP + NADP+ | cytosol | 1.1.1.100 | SEEE1457_RS37000 | -
9-methyl-3-hydroxy-decanoyl-ACP hydro-lyase | 9-methyl-3-hydroxy-decanoyl-ACP -> 9-methyl-trans-dec-2-enoyl-ACP + H2O | cytosol | 4.2.1.59 | - | -
9-methyl-trans-dec-2-enoyl-ACPNAD+ oxidoreductase (A-specific) | 9-methyl-trans-dec-2-enoyl-ACP + H+ + NADH -> 9-methyl-decanoyl-ACP + NAD+ | cytosol | 1.3.1.9 | SEEE1457_RS34415 | -
9-methyl-decanoyl-ACPmalonyl-[acyl-carrier-protein] C-acyltransferase (decarboxylating) | 9-methyl-decanoyl-ACP + H+ + Malonyl-[acyl-carrier protein] -> 11-methyl-3-oxo-dodecanoyl-ACP + acyl carrier protein + CO2 | cytosol | 2.3.1.41 | SEEE1457_RS36990 and SEEE1457_RS37010 | -
11-methyl-3-oxo-dodecanoyl-ACPNADP+ oxidoreductase | 11-methyl-3-oxo-dodecanoyl-ACP + H+ + NADPH <-> 11-methyl-3-hydroxy-dodecanoyl-ACP + NADP+ | cytosol | 1.1.1.100 | SEEE1457_RS37000 | -
11-methyl-3-hydroxy-dodecanoyl-ACP hydro-lyase | 11-methyl-3-hydroxy-dodecanoyl-ACP -> 11-methyl-trans-dodec-2-enoyl-ACP + H2O | cytosol | 4.2.1.59 | - | -
11-methyl-trans-dodec-2-enoyl-ACPNAD+ oxidoreductase (A-specific) | 11-methyl-trans-dodec-2-enoyl-ACP + H+ + NADH -> 11-methyl-dodecanoyl-ACP + NAD+ | cytosol | 1.3.1.9 | SEEE1457_RS34415 | -
4-methyl-3-oxo-hexanoyl-ACPmalonyl-[acyl-carrier-protein] C-acyltransferase (decarboxylating) | 2-methylbutanoyl-ACP,2-methylbutyryl-ACP + H+ + Malonyl-[acyl-carrier protein] -> 4-methyl-3-oxo-hexanoyl-ACP + acyl carrier protein + CO2 | cytosol | 2.3.1.41 | SEEE1457_RS36990 and SEEE1457_RS37010 | -
4-methyl-3-oxo-hexanoyl-ACPNADP+ oxidoreductase | 4-methyl-3-oxo-hexanoyl-ACP + H+ + NADPH <-> 4-methyl-3-hydroxy-hexanoyl-ACP + NADP+ | cytosol | 1.1.1.100 | SEEE1457_RS37000 | -
4-methyl-3-hydroxy-hexanoyl-ACP hydro-lyase | 4-methyl-3-hydroxy-hexanoyl-ACP -> 4-methyl-trans-hex-2-enoyl-ACP + H2O | cytosol | 4.2.1.59 | - | -
4-methyl-trans-hex-2-enoyl-ACPNAD+ oxidoreductase (A-specific) | 4-methyl-trans-hex-2-enoyl-ACP + H+ + NADH -> 4-methyl-hexanoyl-ACP + NAD+ | cytosol | 1.3.1.9 | SEEE1457_RS34415 | -
4-methyl-hexanoyl-ACPmalonyl-[acyl-carrier-protein] C-acyltransferase (decarboxylating) | 4-methyl-hexanoyl-ACP + H+ + Malonyl-[acyl-carrier protein] -> 6-methyl-3-oxo-octanoyl-ACP + acyl carrier protein + CO2 | cytosol | 2.3.1.41 | SEEE1457_RS37010 and SEEE1457_RS36990 | -
6-methyl-3-oxo-octanoyl-ACPNADP+ oxidoreductase | 6-methyl-3-oxo-octanoyl-ACP + H+ + NADPH <-> 6-methyl-3-hydroxy-octanoyl-ACP + NADP+ | cytosol | 1.1.1.100 | SEEE1457_RS37000 | -
6-methyl-3-hydroxy-octanoyl-ACP hydro-lyase | 6-methyl-3-hydroxy-octanoyl-ACP -> 6-methyl-trans-oct-2-enoyl-ACP + H2O | cytosol | 4.2.1.59 | - | -
6-methyl-trans-oct-2-enoyl-ACPNAD+ oxidoreductase (A-specific) | 6-methyl-trans-oct-2-enoyl-ACP + H+ + NADH -> 6-methyl-octanoyl-ACP + NAD+ | cytosol | 1.3.1.9 | SEEE1457_RS34415 | -
6-methyl-octanoyl-ACPmalonyl-[acyl-carrier-protein] C-acyltransferase (decarboxylating) | 6-methyl-octanoyl-ACP + H+ + Malonyl-[acyl-carrier protein] -> 8-methyl-3-oxo-decanoyl-ACP + acyl carrier protein + CO2 | cytosol | 2.3.1.41 | SEEE1457_RS37010 and SEEE1457_RS36990 | -
8-methyl-3-oxo-decanoyl-ACPNADP+ oxidoreductase | 8-methyl-3-oxo-decanoyl-ACP + H+ + NADPH <-> 8-methyl-3-hydroxy-decanoyl-ACP + NADP+ | cytosol | 1.1.1.100 | SEEE1457_RS37000 | -
8-methyl-3-hydroxy-decanoyl-ACP hydro-lyase | 8-methyl-3-hydroxy-decanoyl-ACP -> 8-methyl-trans-dec-2-enoyl-ACP + H2O | cytosol | 4.2.1.59 | - | -
8-methyl-trans-dec-2-enoyl-ACPNAD+ oxidoreductase (A-specific) | 8-methyl-trans-dec-2-enoyl-ACP + H+ + NADH -> 8-methyl-decanoyl-ACP + NAD+ | cytosol | 1.3.1.9 | SEEE1457_RS34415 | -
8-methyl-decanoyl-ACPmalonyl-[acyl-carrier-protein] C-acyltransferase (decarboxylating) | 8-methyl-decanoyl-ACP + H+ + Malonyl-[acyl-carrier protein] -> 10-methyl-3-oxo-dodecanoyl-ACP + acyl carrier protein + CO2 | cytosol | 2.3.1.41 | SEEE1457_RS36990 and SEEE1457_RS37010 | -
10-methyl-3-oxo-dodecanoyl-ACPNADP+ oxidoreductase | 10-methyl-3-oxo-dodecanoyl-ACP + H+ + NADPH <-> 10-methyl-3-hydroxy-dodecanoyl-ACP + NADP+ | cytosol | 1.1.1.100 | SEEE1457_RS37000 | -
10-methyl-3-hydroxy-dodecanoyl-ACP hydro-lyase | 10-methyl-3-hydroxy-dodecanoyl-ACP -> 10-methyl-trans-dodec-2-enoyl-ACP + H2O | cytosol | 4.2.1.59 | - | -
10-methyl-trans-dodec-2-enoyl-ACPNAD+ oxidoreductase (A-specific) | 10-methyl-trans-dodec-2-enoyl-ACP + H+ + NADH -> 10-methyl-dodecanoyl-ACP + NAD+ | cytosol | 1.3.1.9 | SEEE1457_RS34415 | -
4-methyl-pentanoyl-ACPmalonyl-[acyl-carrier-protein] C-acyltransferase (decarboxylating) | 4-methyl-pentanoyl-ACP + H+ + Malonyl-[acyl-carrier protein] -> 6-methyl-3-oxo-heptanoyl-ACP + acyl carrier protein + CO2 | cytosol | 2.3.1.41 | SEEE1457_RS36990 and SEEE1457_RS37010 | -
6-methyl-3-oxo-heptanoyl-ACPNADP+ oxidoreductase | 6-methyl-3-oxo-heptanoyl-ACP + H+ + NADPH <-> 6-methyl-3-hydroxy-heptanoyl-ACP + NADP+ | cytosol | 1.1.1.100 | SEEE1457_RS37000 | -
3-oxoacyl-[acyl-carrier-protein] synthase (n-C6:0) | Butyryl-ACP (n-C4:0ACP) + H+ + Malonyl-[acyl-carrier protein] -> 3-Oxohexanoyl-[acyl-carrier protein] + acyl carrier protein + CO2 | cytosol | 2.3.1.41 | (SEEE1457_RS36990 and SEEE1457_RS37010) or SEEE1457_RS28235 | -
3-oxoacyl-[acyl-carrier-protein] reductase (n-C6:0) | 3-Oxohexanoyl-[acyl-carrier protein] + H+ + NADPH <-> (R)-3-Hydroxyhexanoyl-[acyl-carrier protein] + NADP+ | cytosol | 1.1.1.100 | SEEE1457_RS37000 | -
3-hydroxyacyl-[acyl-carrier-protein] dehydratase (n-C6:0) | (R)-3-Hydroxyhexanoyl-[acyl-carrier protein] -> H2O + trans-Hex-2-enoyl-[acyl-carrier protein] | cytosol | 4.2.1.59 | - | -
enoyl-[acyl-carrier-protein] reductase (NADH) (n-C6:0) | H+ + NADH + trans-Hex-2-enoyl-[acyl-carrier protein] -> Hexanoyl-ACP (n-C6:0ACP) + NAD+ | cytosol | 1.3.1.9 | SEEE1457_RS34415 | -
3-oxoacyl-[acyl-carrier-protein] synthase (n-C8:0) | H+ + Hexanoyl-ACP (n-C6:0ACP) + Malonyl-[acyl-carrier protein] -> 3-Oxooctanoyl-[acyl-carrier protein] + acyl carrier protein + CO2 | cytosol | 2.3.1.41 | (SEEE1457_RS37010 and SEEE1457_RS36990) or SEEE1457_RS28235 | -
3-oxoacyl-[acyl-carrier-protein] reductase (n-C8:0) | 3-Oxooctanoyl-[acyl-carrier protein] + H+ + NADPH <-> (R)-3-Hydroxyoctanoyl-[acyl-carrier protein] + NADP+ | cytosol | 1.1.1.100 | SEEE1457_RS37000 | -
3-hydroxyacyl-[acyl-carrier-protein] dehydratase (n-C8:0) | (R)-3-Hydroxyoctanoyl-[acyl-carrier protein] -> H2O + trans-Oct-2-enoyl-[acyl-carrier protein] | cytosol | 4.2.1.59 | - | -
enoyl-[acyl-carrier-protein] reductase (NADH) (n-C8:0) | H+ + NADH + trans-Oct-2-enoyl-[acyl-carrier protein] -> NAD+ + Octanoyl-ACP (n-C8:0ACP) | cytosol | 1.3.1.9 | SEEE1457_RS34415 | -
6-methyl-heptanoyl-ACPmalonyl-[acyl-carrier-protein] C-acyltransferase (decarboxylating) | 6-methyl-heptanoyl-ACP + H+ + Malonyl-[acyl-carrier protein] -> 8-methyl-3-oxo-nonanoyl-ACP + acyl carrier protein + CO2 | cytosol | 2.3.1.41 | SEEE1457_RS37010 and SEEE1457_RS36990 | -
8-methyl-3-oxo-nonanoyl-ACPNADP+ oxidoreductase | 8-methyl-3-oxo-nonanoyl-ACP + H+ + NADPH <-> 8-methyl-3-hydroxy-nonanoyl-ACP + NADP+ | cytosol | 1.1.1.100 | SEEE1457_RS37000 | -
8-methyl-nonanoyl-ACPmalonyl-[acyl-carrier-protein] C-acyltransferase (decarboxylating) | 8-methyl-nonanoyl-ACP + H+ + Malonyl-[acyl-carrier protein] -> 10-methyl-3-oxo-undecanoyl-ACP + acyl carrier protein + CO2 | cytosol | 2.3.1.41 | SEEE1457_RS37010 and SEEE1457_RS36990 | -
10-methyl-3-oxo-undecanoyl-ACPNADP+ oxidoreductase | 10-methyl-3-oxo-undecanoyl-ACP + H+ + NADPH <-> 10-methyl-3-hydroxy-undecanoyl-ACP + NADP+ | cytosol | 1.1.1.100 | SEEE1457_RS37000 | -
beta-ketoacyl-ACP synthase | Acetyl-ACP + H+ + Malonyl-[acyl-carrier protein] -> acyl carrier protein + Acetoacetyl-ACP + CO2 | cytosol | 2.3.1.41 | (SEEE1457_RS36990 and SEEE1457_RS37010) or SEEE1457_RS28235 | -
3-oxoacyl-[acyl-carrier-protein] reductase (n-C4:0) | Acetoacetyl-ACP + H+ + NADPH <-> (3R)-3-Hydroxyacyl-[acyl-carrier protein] + NADP+ | cytosol | 1.1.1.100 | SEEE1457_RS37000 | -
3-hydroxyacyl-[acyl-carrier-protein] dehydratase (n-C4:0) | (3R)-3-Hydroxyacyl-[acyl-carrier protein] -> But-2-enoyl-[acyl-carrier protein] + H2O | cytosol | 4.2.1.59 | - | -
enoyl-[acyl-carrier-protein] reductase (NADH) (n-C4:0) | But-2-enoyl-[acyl-carrier protein] + H+ + NADH -> Butyryl-ACP (n-C4:0ACP) + NAD+ | cytosol | 1.3.1.9 | SEEE1457_RS34415 | -
12-methyl-trans-tridec-2-enoyl-ACPNAD+ oxidoreductase (A-specific) | 12-methyl-trans-tridec-2-enoyl-ACP + H+ + NADH -> 12-methyl-tridecanoyl-ACP + NAD+ | cytosol | 1.3.1.9 | SEEE1457_RS34415 | -
14-methyl-trans-pentadec-2-enoyl-ACPNAD+ oxidoreductase (A-specific) | 14-methyl-trans-pentadec-2-enoyl-ACP + H+ + NADH -> 14-methyl-pentadecanoyl-ACP + NAD+ | cytosol | 1.3.1.9 | SEEE1457_RS34415 | -
4-methyl-trans-pent-2-enoyl-ACPNAD+ oxidoreductase (A-specific) | 4-methyl-trans-pent-2-enoyl-ACP + H+ + NADH -> 4-methyl-pentanoyl-ACP + NAD+ | cytosol | 1.3.1.9 | SEEE1457_RS34415 | -
6-methyl-trans-hept-2-enoyl-ACPNAD+ oxidoreductase (A-specific) | 6-methyl-trans-hept-2-enoyl-ACP + H+ + NADH -> 6-methyl-heptanoyl-ACP + NAD+ | cytosol | 1.3.1.9 | SEEE1457_RS34415 | -
8-methyl-trans-non-2-enoyl-ACPNAD+ oxidoreductase (A-specific) | 8-methyl-trans-non-2-enoyl-ACP + H+ + NADH -> 8-methyl-nonanoyl-ACP + NAD+ | cytosol | 1.3.1.9 | SEEE1457_RS34415 | -
3-hydroxyacyl-CoA dehydratase (3-hydroxyisobutyryl-CoA) | 2-Methylprop-2-enoyl-CoA + H2O -> (S)-3-Hydroxyisobutyryl-CoA | cytosol | 4.2.1.17 | SEEE1457_RS28185 or SEEE1457_RS42865 | -
2-Methylprop-2-enoyl-CoA (2-Methylbut-2-enoyl-CoA) | 2-methylcrotonoyl-CoA(4-) + H2O <-> (2S,3S)-3-hydroxy-2-methylbutanoyl-CoA(4-) | cytosol | 4.2.1.17 | SEEE1457_RS42865 or SEEE1457_RS28185 | -
3-hydroxyacyl-CoA dehydrogenase (2-Methylacetoacetyl-CoA) | (2S,3S)-3-hydroxy-2-methylbutanoyl-CoA(4-) + NAD+ <-> 2-methylacetoacetyl-CoA(4-) + H+ + NADH | cytosol | 1.1.1.35 | unknown gene and (SEEE1457_RS28185 or SEEE1457_RS42865) | -
Fatty-Acid- Coenzyme A Ligase (Tetradecanoate) | ATP + CoA + tetradecanoate (n-C14:0) -> AMP + Diphosphate + Tetradecanoyl-CoA (n-C14:0CoA) | cytosol | 6.2.1.3 | SEEE1457_RS33835 | -
C160 Fatty Acid Activation | ATP + CoA + Hexadecanoate (n-C16:0) -> AMP + Palmitoyl-CoA (n-C16:0CoA) + Diphosphate | cytosol | 6.2.1.3 | SEEE1457_RS33835 | -
Fatty-Acid- Coenzyme A Ligase (Hexadecenoate) | ATP + CoA + Hexadecenoate (n-C16:1) <-> AMP + Hexadecenoyl-CoA (n-C16:1CoA) + Diphosphate | cytosol | - | SEEE1457_RS33835 | -
C180 Fatty Acid Activation | ATP + CoA + octadecanoate (n-C18:0) -> AMP + Diphosphate + Stearoyl-CoA (n-C18:0CoA) | cytosol | 6.2.1.3 | SEEE1457_RS33835 | -
C181 Fatty Acid Activation | ATP + CoA + octadecenoate (n-C18:1) -> AMP + Octadecenoyl-CoA (n-C18:1CoA) + Diphosphate | cytosol | 6.2.1.3 | SEEE1457_RS33835 | -
fatty-acid--CoA ligase (ANTEISO15) | ATP + CoA + Fatty acid (Anteiso-C15:0) <-> fa4coa,Anteiso-C15:0 CoA Anteisopentadecanoyl-CoA + AMP + Diphosphate | cytosol | 6.2.1.3 | SEEE1457_RS33835 | -
fatty-acid--CoA ligase (ANTEISO17) | ATP + CoA + Fatty acid (Anteiso-C17:0) <-> fa12coa,Anteiso-C17:0 CoA Anteisoheptadecanoyl-CoA + AMP + Diphosphate | cytosol | 6.2.1.3 | SEEE1457_RS33835 | -
fatty-acid--CoA ligase (ISO14) | ATP + CoA + Fatty acid (Iso-C14:0) <-> AMP + fa1coa,Iso-C14:0 CoA Isotetradecanoyl-CoA + Diphosphate | cytosol | 6.2.1.3 | SEEE1457_RS33835 | -
fatty-acid--CoA ligase (ISO15) | ATP + CoA + Fatty acid (Iso-C15:0) <-> AMP + fa3coa,Iso-C15:0 CoA Isopentadecanoyl-CoA + Diphosphate | cytosol | 6.2.1.3 | SEEE1457_RS33835 | -
fatty-acid--CoA ligase (ISO16) | ATP + CoA + Fatty acid (iso-C16:0) <-> AMP + fa6coa,Iso-C16:0 CoA Isohexadecanoyl-CoA + Diphosphate | cytosol | 6.2.1.3 | SEEE1457_RS33835 | -
fatty-acid--CoA ligase (ISO17) | ATP + CoA + Fatty acid (Iso-C17:0) <-> AMP + fa11coa, Iso-C17:0 CoA Isoheptadecanoyl-CoA + Diphosphate | cytosol | 6.2.1.3 | SEEE1457_RS33835 | -
3-hydroxyacyl-CoA dehydrogenase (acetoacetyl-CoA) | Acetoacetyl-CoA + H+ + NADH <-> (S)-3-hydroxybutanoyl-CoA(4-) + NAD+ | cytosol | 1.1.1.35 | unknown gene and (SEEE1457_RS28185 or SEEE1457_RS42865) | -
3-hydroxyacyl-CoA dehydratase (3-hydroxybutanoyl-CoA) | (S)-3-hydroxybutanoyl-CoA(4-) <-> crotonoyl-CoA(4-) + H2O | cytosol | 4.2.1.17 | SEEE1457_RS42865 or SEEE1457_RS28185 | -
3-hydroxyacyl-CoA dehydrogenase (3-oxohexanoyl-CoA) | 3-Oxohexanoyl-CoA + H+ + NADH <-> (S)-3-Hydroxyhexanoyl-CoA + NAD+ | cytosol | 1.1.1.35 | unknown gene and (SEEE1457_RS28185 or SEEE1457_RS42865) | -
3-hydroxyacyl-CoA dehydrogenase (3-oxooctanoyl-CoA) | 3-Oxooctanoyl-CoA + H+ + NADH <-> (S)-3-Hydroxyoctanoyl-CoA + NAD+ | cytosol | 1.1.1.35 | unknown gene and (SEEE1457_RS28185 or SEEE1457_RS42865) | -
3-hydroxyacyl-CoA dehydratase (3-hydroxyoctanoyl-CoA) | (S)-3-Hydroxyoctanoyl-CoA <-> H2O + trans-Oct-2-enoyl-CoA | cytosol | 4.2.1.17 | SEEE1457_RS28185 or SEEE1457_RS42865 | -
3-hydroxyacyl-CoA dehydrogenase (3-oxodecanoyl-CoA) | 3-Oxodecanoyl-CoA + H+ + NADH <-> (S)-3-Hydroxydecanoyl-CoA + NAD+ | cytosol | 1.1.1.35 | (SEEE1457_RS42865 or SEEE1457_RS28185) and unknown gene | -
3-hydroxyacyl-CoA dehydratase (3-hydroxydecanoyl-CoA) | (S)-3-Hydroxydecanoyl-CoA <-> trans-Dec-2-enoyl-CoA + H2O | cytosol | 4.2.1.17 | SEEE1457_RS28185 or SEEE1457_RS42865 | -
3-hydroxyacyl-CoA dehydrogenase (3-oxododecanoyl-CoA) | 3-Oxododecanoyl-CoA + H+ + NADH <-> (S)-3-Hydroxydodecanoyl-CoA + NAD+ | cytosol | 1.1.1.35 | (SEEE1457_RS42865 or SEEE1457_RS28185) and unknown gene | -
3-hydroxyacyl-CoA dehydratase (3-hydroxydodecanoyl-CoA) | (S)-3-Hydroxydodecanoyl-CoA <-> trans-Dodec-2-enoyl-CoA + H2O | cytosol | 4.2.1.17 | SEEE1457_RS28185 or SEEE1457_RS42865 | -
3-hydroxyacyl-CoA dehydrogenase (3-oxotetradecanoyl-CoA) | 3-Oxotetradecanoyl-CoA + H+ + NADH <-> (S)-3-Hydroxytetradecanoyl-CoA + NAD+ | cytosol | 1.1.1.35 | unknown gene and (SEEE1457_RS42865 or SEEE1457_RS28185) | -
3-hydroxyacyl-CoA dehydratase (3-hydroxytetradecanoyl-CoA) | (S)-3-Hydroxytetradecanoyl-CoA <-> H2O + trans-Tetradec-2-enoyl-CoA | cytosol | 4.2.1.17 | SEEE1457_RS42865 or SEEE1457_RS28185 | -
3-hydroxyacyl-CoA dehydrogenase (3-oxohexadecanoyl-CoA) | 3-oxopalmitoyl-CoA(4-) + H+ + NADH <-> (S)-3-Hydroxyhexadecanoyl-CoA + NAD+ | cytosol | 1.1.1.35 | (SEEE1457_RS28185 or SEEE1457_RS42865) and unknown gene | -
3-hydroxyacyl-CoA dehydratase (3-hydroxyhexadecanoyl-CoA) | (S)-3-Hydroxyhexadecanoyl-CoA <-> H2O + trans-Hexadec-2-enoyl-CoA | cytosol | 4.2.1.17 | SEEE1457_RS28185 or SEEE1457_RS42865 | -
3-hydroxyadipyl-CoA dehydrogenase (NADH) | (3S)-3-Hydroxyadipyl-CoA + NAD+ -> H+ + NADH + 3-Oxoadipyl-CoA | cytosol | 1.1.1.35 | (SEEE1457_RS42865 or SEEE1457_RS28185) and unknown gene | -